One subsystem of SRR9220176.asm1 (Gibbons-Lab/2021_microbiome_course_data), a genome-scale metabolic model of an organism or community that the file does not name: 18 reactions and 23 genes.
The model file names no subsystems; reactions are grouped by the subsystem or pathway that their identifiers have in BiGG, VMH, KEGG or MetaCyc, so a group may be only a fragment of its pathway.

1. ATP synthase (four protons for one ATP) (periplasm), EC 3.6.3.14
   ADP [cytosol] + 4 H+ [periplasm] + Phosphate [cytosol] <=> ATP [cytosol] + H2O [cytosol] + 3 H+ [cytosol]
   Genes: (k141_225_75 and k141_225_76 and k141_225_77 and k141_225_81) or (k141_225_74 and k141_225_75 and k141_225_76 and k141_225_77 and k141_225_81)

2. Calcium transport via ABC system, EC 3.6.3.8
   ATP [cytosol] + Calcium [extracellular space] + H2O [cytosol] => ADP [cytosol] + Calcium [cytosol] + H+ [cytosol] + Phosphate [cytosol]
   Genes: k141_14_15 or k141_291_44

3. Formate dehydrogenase (quinone-8) (periplasm)
   Formate [periplasm] + 2 H+ [cytosol] + Ubiquinone-8 [cytosol] => CO2 [periplasm] + H+ [periplasm] + Ubiquinol-8 [cytosol]
   Genes: k141_196_38

4. NADH dehydrogenase (ubiquinone-8 & 3 protons) (periplasm), EC 1.6.5.3
   4 H+ [cytosol] + NADH [cytosol] + Ubiquinone-8 [cytosol] => 3 H+ [periplasm] + NAD+ [cytosol] + Ubiquinol-8 [cytosol]
   Genes: k141_196_37 or k141_197_35

5. NADH dehydrogenase (demethylmenaquinone-8 & 3 protons) (periplasm), EC 1.6.5.3
   2-Demethylmenaquinone 8 [cytosol] + 4 H+ [cytosol] + NADH [cytosol] => 2-Demethylmenaquinol 8 [cytosol] + 3 H+ [periplasm] + NAD+ [cytosol]
   Genes: k141_196_37

6. NADH dehydrogenase (ubiquinone-8 )
   H+ + NADH + Ubiquinone-8 => NAD+ + Ubiquinol-8  (cytosol)
   Genes: k141_197_35

7. NADH dehydrogenase (demethylmenaquinone-8 & 0 protons)
   2-Demethylmenaquinone 8 + H+ + NADH => 2-Demethylmenaquinol 8 + NAD+  (cytosol)
   Genes: k141_196_37 or k141_197_35

8. Polyphosphate kinase
   ATP + Phosphate => ADP + Diphosphate  (cytosol)
   Genes: k141_358_1

9. Polyphosphate kinase
   ATP + Diphosphate => ADP + Inorganic triphosphate  (cytosol)
   Genes: k141_358_1

10. Succinate dehyrdogenase
   FADH2 + Ubiquinone-8 => FAD + Ubiquinol-8  (cytosol)
   Genes: k141_197_40

11. Thioredoxin reductase (NADPH), EC 1.6.4.5, 1.8.1.9
   H+ + NADPH + Oxidized thioredoxin => NADP+ + Reduced thioredoxin  (cytosol)
   Genes: k141_117_19 or k141_129_21 or k141_175_18 or k141_302_11 or k141_302_12 or k141_312_11 or k141_312_12 or k141_335_27 or (k141_117_19 and k141_312_11) or (k141_129_21 and k141_312_11) or (k141_129_21 and k141_335_27)

12. Cytochrome oxidase bd (menaquinol-8: 2 protons) (periplasm)
   2 H+ [cytosol] + Menaquinol 8 [cytosol] + 0.5 O2 [cytosol] => H2O [cytosol] + 2 H+ [periplasm] + Menaquinone 8 [cytosol]
   Genes: k141_32_32

13. Formate Dehydrogenase (menaquinone-8) (periplasm)
   Formate [periplasm] + 2 H+ [cytosol] + Menaquinone 8 [cytosol] => CO2 [periplasm] + H+ [periplasm] + Menaquinol 8 [cytosol]
   Genes: k141_196_38

14. Nitrate reductase (Menaquinol-8)
   2 H+ [cytosol] + Menaquinol 8 [cytosol] + Nitrate [cytosol] => H2O [cytosol] + 2 H+ [extracellular space] + Menaquinone 8 [cytosol] + Nitrite [cytosol]
   Genes: k141_196_38

15. NADH dehydrogenase (menaquinone-8 & 0 protons)
   H+ + Menaquinone 8 + NADH => Menaquinol 8 + NAD+  (cytosol)
   Genes: k141_196_37 or k141_197_35

16. NADH dehydrogenase (menaquinone-8 & 3 protons) (periplasm), EC 1.6.5.3
   4 H+ [cytosol] + Menaquinone 8 [cytosol] + NADH [cytosol] => 3 H+ [periplasm] + Menaquinol 8 [cytosol] + NAD+ [cytosol]
   Genes: k141_196_37

17. NADPH Quinone Reductase (Menaquinone-8)
   H+ + Menaquinone 8 + NADPH => Menaquinol 8 + NADP+  (cytosol)
   Genes: k141_175_18 and k141_196_38

18. Nitrite Reductase (NADH), EC 1.7.1.15, 1.7.1.4
   5 H+ + 3 NADH + Nitrite => 2 H2O + 3 NAD+ + Ammonium  (cytosol)
   Genes: k141_117_21 or k141_129_22

Subsystem: Oxidative Phosphorylation